# Phenylalanine metabolism - Candidatus Endomicrobiellum trichonymphae Rs-D17
KEGG pathway eti00360
Organism: Candidatus Endomicrobiellum trichonymphae Rs-D17 (Prokaryotes > Bacteria > Elusimicrobiota > Endomicrobiellum)
Projected from a reference pathway through KEGG orthologs, so not all of it need apply to this organism.
Only part of this genome's gene assignments is listed here.
Class: Metabolism > Amino acid metabolism

[Reactions]
  Phenylpyruvate <=> L-Phenylalanine. L-Phenylalanine + 2-Oxoglutarate <=> Phenylpyruvate + L-Glutamate (R00694, EC 2.6.1.1, 2.6.1.9). Catalysed by aspartate aminotransferase: aat (RSTT_503); histidinol-phosphate aminotransferase: hisC (RSTT_512), hisC (RSTT_627).
